120 (SBRG/bigg_models): Pentose Phosphate Pathway
Organism: an organism or community that the file does not name
12 reactions and 13 genes.

1. Glucose 6-phosphate dehydrogenase (G6PDH2r), EC 1.1.1.363, 1.1.1.49
   D-Glucose 6-phosphate + Nicotinamide adenine dinucleotide phosphate ⇌ Nicotinamide adenine dinucleotide phosphate - reduced + H+ + 6-phospho-D-glucono-1,5-lactone  (cytosol)
   Genes: c2265

2. 6-phosphogluconolactonase (PGL), EC 3.1.1.31
   H2O + 6-phospho-D-glucono-1,5-lactone → H+ + 6-Phospho-D-gluconate  (cytosol)
   Genes: c0844

3. 6-phosphogluconate dehydratase (EDD), EC 4.2.1.12
   6-Phospho-D-gluconate → H2O + 2-Dehydro-3-deoxy-D-gluconate 6-phosphate  (cytosol)
   Genes: c2264

4. 2-dehydro-3-deoxy-phosphogluconate aldolase (EDA), EC 4.1.2.14, 4.1.2.55
   2-Dehydro-3-deoxy-D-gluconate 6-phosphate → Pyruvate + Glyceraldehyde 3-phosphate  (cytosol)
   Genes: c2263

5. Transketolase (TKT1), EC 2.2.1.1
   alpha-D-Ribose 5-phosphate + D-Xylulose 5-phosphate ⇌ Sedoheptulose 7-phosphate + Glyceraldehyde 3-phosphate  (cytosol)
   Genes: c2990 or c2990

6. Transaldolase (TALA), EC 2.2.1.2
   Sedoheptulose 7-phosphate + Glyceraldehyde 3-phosphate ⇌ D-Erythrose 4-phosphate + D-Fructose 6-phosphate  (cytosol)
   Genes: c2989 or c0012

7. Sedoheptulose 1,7-bisphosphate D-glyceraldehyde-3-phosphate-lyase (FBA3), EC 4.1.2, 4.1.2.13
   Sedoheptulose 1,7-bisphosphate ⇌ Dihydroxyacetone phosphate + D-Erythrose 4-phosphate  (cytosol)
   Genes: c3503

8. Transketolase (TKT2), EC 2.2.1.1
   D-Erythrose 4-phosphate + D-Xylulose 5-phosphate ⇌ D-Fructose 6-phosphate + Glyceraldehyde 3-phosphate  (cytosol)
   Genes: c2990 or c2990

9. Phosphofructokinase (s7p) (PFK_3), EC 2.7.1, 2.7.1.11
   ATP + Sedoheptulose 7-phosphate → Sedoheptulose 1,7-bisphosphate + H+ + ADP  (cytosol)
   Genes: c4867

10. Phosphogluconate dehydrogenase (GND), EC 1.1.1.351, 1.1.1.44
   Nicotinamide adenine dinucleotide phosphate + 6-Phospho-D-gluconate → Nicotinamide adenine dinucleotide phosphate - reduced + D-Ribulose 5-phosphate + CO2  (cytosol)
   Genes: c2556

11. Ribulose 5-phosphate 3-epimerase (RPE), EC 5.1.3.1
   D-Ribulose 5-phosphate ⇌ D-Xylulose 5-phosphate  (cytosol)
   Genes: c4156

12. Ribose-5-phosphate isomerase (RPI), EC 5.3.1.6
   alpha-D-Ribose 5-phosphate ⇌ D-Ribulose 5-phosphate  (cytosol)
   Genes: c3495 or c5096